Pathway: Biosynthesis of secondary metabolites - Paracoccus tegillarcae (part 2 of 2)
KEGG pathway paro01110
Organism: Paracoccus tegillarcae (Prokaryotes > Bacteria > Alphaproteobacteria > Paracoccus)
Genes are placed on KEGG's reference pathway by orthology. The organism may not use every step.

[Further reactions]
- Malonyl-CoA <=> Dodecanoyl-[acyl-carrier protein]. Malonyl-CoA + Acetyl-CoA <=> Dodecanoyl-[acyl-carrier protein] (R11671). Catalysed by 3-oxoacyl-[acyl-carrier protein] reductase: CUV01_03330, CUV01_07720, CUV01_15140, fabG (CUV01_18225); enoyl-[acyl-carrier protein] reductase I: CUV01_01965, CUV01_13615; [acyl-carrier-protein] S-malonyltransferase: fabD.
- 4-Hydroxybenzoyl-CoA <=> 4-Hydroxybenzoate. 4-Hydroxybenzoyl-CoA + H2O <=> 4-Hydroxybenzoate + CoA (R01301, EC 3.1.2.23). Catalysed by 4-hydroxybenzoyl-CoA thioesterase: CUV01_10710.
- L-Aspartate <=> Oxaloacetate. L-Aspartate + 2-Oxoglutarate <=> Oxaloacetate + L-Glutamate (R00355, EC 2.6.1.1). Catalysed by aspartate aminotransferase: CUV01_13855; aspartate aminotransferase: CUV01_08480.
- Oxaloacetate <=> Phosphoenolpyruvate. ATP + Oxaloacetate <=> ADP + Phosphoenolpyruvate + CO2 (R00341, EC 4.1.1.49). Catalysed by phosphoenolpyruvate carboxykinase (ATP): CUV01_02860.
- 3-(O-Geranylgeranyl)-sn-glycerol 1-phosphate <=> 2,3-Bis-(O-geranylgeranyl)-sn-glycerol 1-phosphate. Geranylgeranyl diphosphate + 3-(O-Geranylgeranyl)-sn-glycerol 1-phosphate <=> Diphosphate + 2,3-Bis-(O-geranylgeranyl)-sn-glycerol 1-phosphate (R04520, EC 2.5.1.42). Catalysed by geranylgeranylglycerol-phosphate geranylgeranyltransferase: CUV01_15945.
- Pyruvate <=> Phosphoenolpyruvate. ATP + Pyruvate <=> ADP + Phosphoenolpyruvate (R00200, EC 2.7.1.40). Catalysed by pyruvate kinase: pyk (CUV01_08540).
- Pyruvate <=> Acetyl-CoA. Pyruvate + CoA + NAD+ <=> Acetyl-CoA + CO2 + NADH + H+ (R00209, EC 1.2.1.104). Catalysed by pyruvate dehydrogenase E1 component subunit alpha: pdhA (CUV01_02985); pyruvate dehydrogenase E1 component subunit beta: CUV01_02990; pyruvate dehydrogenase E1 component: aceE (CUV01_18535); dihydrolipoyl dehydrogenase: lpdA; pyruvate dehydrogenase E2 component (dihydrolipoyllysine-residue acetyltransferase): CUV01_02995, CUV01_18530.
- Sinapyl alcohol <=> Syringyl lignin (R03919, EC 1.11.1.21). Catalysed by catalase-peroxidase: katG (CUV01_05905).
- 3,4-Dihydroxy-L-phenylalanine <=> Dopamine. 3,4-Dihydroxy-L-phenylalanine <=> Dopamine + CO2 (R02080, EC 4.1.1.28). Catalysed by aromatic-L-amino-acid/L-tryptophan decarboxylase: CUV01_13295.
- L-Tyrosine <=> 3-(4-Hydroxyphenyl)pyruvate. L-Tyrosine + 2-Oxoglutarate <=> 3-(4-Hydroxyphenyl)pyruvate + L-Glutamate (R00734, EC 2.6.1.1, 2.6.1.9). Catalysed by aspartate aminotransferase: CUV01_13855; aspartate aminotransferase: CUV01_08480; histidinol-phosphate aminotransferase: CUV01_15235, CUV01_17325.
- L-Tyrosine <=> Tyramine. L-Tyrosine <=> Tyramine + CO2 (R00736, EC 4.1.1.28). Catalysed by aromatic-L-amino-acid/L-tryptophan decarboxylase: CUV01_13295.
- Coniferyl alcohol <=> Guaiacyl lignin (R02596, EC 1.11.1.21). Catalysed by catalase-peroxidase: katG.
- 4-Coumaryl alcohol <=> p-Hydroxyphenyl lignin (R04007, EC 1.11.1.21). Catalysed by catalase-peroxidase: katG.
- Dimethylallyl diphosphate <=> tRNA containing 6-isopentenyladenosine. Dimethylallyl diphosphate + tRNA adenine <=> Diphosphate + tRNA containing 6-isopentenyladenosine (R01122, EC 2.5.1.75). Catalysed by tRNA dimethylallyltransferase: CUV01_16085.
- Dimethylallyl diphosphate <=> 1-Hydroxy-2-methyl-2-butenyl 4-diphosphate. Dimethylallyl diphosphate + 2 Oxidized ferredoxin + H2O <=> 1-Hydroxy-2-methyl-2-butenyl 4-diphosphate + 2 Reduced ferredoxin + 2 H+ (R08210, EC 1.17.7.4). Catalysed by 4-hydroxy-3-methylbut-2-en-1-yl diphosphate reductase: CUV01_14600.
- Menaquinone <=> Menaquinol. Menaquinone + H+ + NADH <=> Menaquinol + NAD+ (R02964, EC 1.6.5.2). Catalysed by NAD(P)H dehydrogenase (quinone): CUV01_11160, CUV01_14195.
- Isochorismate <=> Salicylate. Isochorismate <=> Salicylate + Pyruvate (R06602, EC 4.2.99.21). Catalysed by isochorismate pyruvate lyase: CUV01_03300.
- Phylloquinol <=> Phylloquinone. Phylloquinone + NADH + H+ <=> Phylloquinol + NAD+ (R03816, EC 1.6.5.2). Catalysed by NAD(P)H dehydrogenase (quinone): CUV01_11160, CUV01_14195.
- Diacetyl <=> (S)-Acetoin. Diacetyl + NADH + H+ <=> (S)-Acetoin + NAD+ (R09078, EC 1.1.1.304). Catalysed by meso-butanediol dehydrogenase / (S,S)-butanediol dehydrogenase / diacetyl reductase: CUV01_11480.
- L-Valine <=> 3-Methyl-2-oxobutanoic acid. L-Valine + H2O + NAD+ <=> 3-Methyl-2-oxobutanoic acid + Ammonia + NADH + H+ (R01434, EC 1.4.1.9). Catalysed by leucine dehydrogenase: CUV01_14840.
- L-Isoleucine <=> (S)-3-Methyl-2-oxopentanoic acid. L-Isoleucine + NAD+ + H2O <=> (S)-3-Methyl-2-oxopentanoic acid + Ammonia + NADH + H+ (R02196, EC 1.4.1.9). Catalysed by leucine dehydrogenase: CUV01_14840.
- 2-Oxoglutarate <=> Succinyl-CoA. 2-Oxoglutarate + CoA + NAD+ <=> Succinyl-CoA + CO2 + NADH + H+ (R08549, EC 1.2.1.105). Catalysed by 2-oxoglutarate dehydrogenase E1 component: sucA (CUV01_17765); dihydrolipoyl dehydrogenase: lpdA; 2-oxoglutarate dehydrogenase E2 component (dihydrolipoamide succinyltransferase): CUV01_17770.
- L-Glutamate <=> 2-Oxoglutarate. 2 L-Glutamate + NADP+ <=> L-Glutamine + 2-Oxoglutarate + NADPH + H+ (R00114, EC 1.4.1.13). Catalysed by glutamate synthase (NADPH) large chain: CUV01_04685; glutamate synthase (NADPH) small chain: CUV01_04700.
- L-Glutamate <=> L-Glutamyl 5-phosphate. ATP + L-Glutamate <=> ADP + L-Glutamyl 5-phosphate (R00239, EC 2.7.2.11). Catalysed by glutamate 5-kinase: CUV01_16525.
- L-Glutamate <=> N-Acetyl-L-glutamate. Acetyl-CoA + L-Glutamate <=> CoA + N-Acetyl-L-glutamate (R00259, EC 2.3.1.1). Catalysed by glutamate N-acetyltransferase / amino-acid N-acetyltransferase: CUV01_09805.
- N-Acetyl-L-glutamate <=> N-Acetyl-L-glutamate 5-phosphate. ATP + N-Acetyl-L-glutamate <=> ADP + N-Acetyl-L-glutamate 5-phosphate (R02649, EC 2.7.2.8). Catalysed by acetylglutamate kinase: argB (CUV01_03545).
- L-Glutamate + L-Aspartate 4-semialdehyde <=> 2-Oxoglutarate + L-2,4-Diaminobutanoate (R06977, EC 2.6.1.76). Catalysed by diaminobutyrate-2-oxoglutarate transaminase: ectB (CUV01_03845).
- Uroporphyrinogen I <=> Coproporphyrinogen I. Uroporphyrinogen I <=> Coproporphyrinogen I + 4 CO2 (R04972, EC 4.1.1.37). Catalysed by uroporphyrinogen decarboxylase: CUV01_13540.
- Heme <=> Heme O. Heme + H2O + trans,trans-Farnesyl diphosphate <=> Heme O + Diphosphate (R07411, EC 2.5.1.141). Catalysed by heme o synthase: CUV01_03180.
- Heme O <=> Heme A. Heme O + H2O + 2 Acceptor <=> Heme A + 2 Reduced acceptor (R07412, EC 1.17.99.9). Catalysed by heme a synthase: CUV01_16870.
- 3-Phospho-D-glycerate <=> 3-Phospho-D-glyceroyl phosphate. ATP + 3-Phospho-D-glycerate <=> ADP + 3-Phospho-D-glyceroyl phosphate (R01512, EC 2.7.2.3). Catalysed by phosphoglycerate kinase: pgk (CUV01_17820).
- 3-Phospho-D-glycerate <=> 3-Phosphonooxypyruvate. 3-Phospho-D-glycerate + NAD+ <=> 3-Phosphonooxypyruvate + NADH + H+ (R01513, EC 1.1.1.95). Catalysed by D-3-phosphoglycerate dehydrogenase / 2-oxoglutarate reductase: CUV01_06980.
- L-Serine <=> Pyruvate. L-Serine <=> Pyruvate + Ammonia (R00220, EC 4.3.1.17, 4.3.1.19). Catalysed by L-serine dehydratase: CUV01_11100, CUV01_13235; threonine dehydratase: CUV01_01775, CUV01_02770, CUV01_03770, CUV01_11720.
- L-Serine <=> O-Phospho-L-serine. O-Phospho-L-serine + H2O <=> L-Serine + Orthophosphate (R00582, EC 3.1.3.3). Catalysed by phosphoserine phosphatase: serB (CUV01_06995).
- O-Phospho-L-serine <=> 3-Phosphonooxypyruvate. O-Phospho-L-serine + 2-Oxoglutarate <=> 3-Phosphonooxypyruvate + L-Glutamate (R04173, EC 2.6.1.52). Catalysed by phosphoserine aminotransferase: CUV01_06985.
- L-Cystathionine <=> L-Homocysteine. L-Cystathionine + H2O <=> L-Homocysteine + Ammonia + Pyruvate (R01286, EC 4.4.1.13). Catalysed by cysteine-S-conjugate beta-lyase: CUV01_05385.
- L-Homocysteine <=> L-Methionine. 5-Methyltetrahydrofolate + L-Homocysteine <=> Tetrahydrofolate + L-Methionine (R00946, EC 2.1.1.13). Catalysed by 5-methyltetrahydrofolate--homocysteine methyltransferase: CUV01_00145, CUV01_01070, CUV01_14280, CUV01_14285.
- 2-(2'-Methylthio)ethylmalic acid <=> 3-(2'-Methylthio)ethylmalic acid (R08620, EC 4.2.1.170). Catalysed by 3-isopropylmalate/(R)-2-methylmalate dehydratase large subunit: leuC.
- 2-Oxo-5-methylthiopentanoic acid <=> Homomethionine. 2-Oxo-5-methylthiopentanoic acid + L-Amino acid <=> Homomethionine + 2-Oxo acid (R08622, EC 2.6.1.-). Catalysed by branched-chain amino acid aminotransferase: CUV01_03240, CUV01_04770.
- L-Homocysteine <=> L-Methionine. 5-Methyltetrahydropteroyltri-L-glutamate + L-Homocysteine <=> Tetrahydropteroyltri-L-glutamate + L-Methionine (R04405, EC 2.1.1.14). Catalysed by 5-methyltetrahydropteroyltriglutamate--homocysteine methyltransferase: CUV01_13395.
- D-Glycerate <=> 2-Phospho-D-glycerate. D-Glycerate + ATP <=> 2-Phospho-D-glycerate + ADP (R08572, EC 2.7.1.165). Catalysed by glycerate 2-kinase: CUV01_11410.
- 2-Phospho-D-glycerate <=> Phosphoenolpyruvate. 2-Phospho-D-glycerate <=> Phosphoenolpyruvate + H2O (R00658, EC 4.2.1.11). Catalysed by enolase 1/2/3: CUV01_16550.
- 2-Phospho-D-glycerate <=> 3-Phospho-D-glycerate (R01518, EC 5.4.2.12). Catalysed by 2,3-bisphosphoglycerate-independent phosphoglycerate mutase: CUV01_08665.
- Ammonia <=> L-Glutamine. L-Glutamine + H2O <=> L-Glutamate + Ammonia (R00256, EC 3.5.1.2, 6.3.5.5). Catalysed by glutaminase: CUV01_04385; carbamoyl-phosphate synthase large subunit: CUV01_04435; carbamoyl-phosphate synthase small subunit: CUV01_01565; phosphoribosylformylglycinamidine synthase subunit PurQ / glutaminase: CUV01_11285.
- L-Proline <=> (S)-1-Pyrroline-5-carboxylate. L-Proline + NAD+ <=> (S)-1-Pyrroline-5-carboxylate + NADH + H+ (R01248, EC 1.5.1.2). Catalysed by pyrroline-5-carboxylate reductase: CUV01_08685, CUV01_11390.
- L-Proline <=> (S)-1-Pyrroline-5-carboxylate. L-Proline + NADP+ <=> (S)-1-Pyrroline-5-carboxylate + NADPH + H+ (R01251, EC 1.5.1.2). Catalysed by pyrroline-5-carboxylate reductase: CUV01_08685, CUV01_11390.
- L-Proline <=> (S)-1-Pyrroline-5-carboxylate. L-Proline + Quinone <=> (S)-1-Pyrroline-5-carboxylate + Hydroquinone (R01253, EC 1.5.5.2). Catalysed by RHH-type transcriptional regulator, proline utilization regulon repressor / proline dehydrogenase / delta 1-pyrroline-5-carboxylate dehydrogenase: CUV01_16055.
- ATP + Glycerol <=> ADP + sn-Glycerol 3-phosphate (R00847, EC 2.7.1.30). Catalysed by glycerol kinase: CUV01_06060, glpK (CUV01_08025), CUV01_11635.
- Links D-Glyceraldehyde and D-Glycerate. D-Glyceraldehyde + NAD+ + H2O <=> D-Glycerate + NADH + H+ (R01752, EC 1.2.1.3). Catalysed by aldehyde dehydrogenase (NAD+): CUV01_02910, CUV01_04645, CUV01_18220.
- Phosphatidate <=> CDP-diacylglycerol. CTP + Phosphatidate <=> Diphosphate + CDP-diacylglycerol (R01799, EC 2.7.7.41). Catalysed by phosphatidate cytidylyltransferase: CUV01_16110.
- CDP-diacylglycerol <=> Phosphatidylcholine. CDP-diacylglycerol + Choline <=> CMP + Phosphatidylcholine (R05794, EC 2.7.8.24). Catalysed by phosphatidylcholine synthase: CUV01_14485.
- Phosphatidate <=> 1-Acyl-sn-glycerol 3-phosphate. Phosphatidate + CoA <=> 1-Acyl-sn-glycerol 3-phosphate + Acyl-CoA (R02241, EC 2.3.1.51). Catalysed by 1-acyl-sn-glycerol-3-phosphate acyltransferase: CUV01_09450.
- Phosphatidylcholine <=> (9Z,12Z,15Z)-Octadecatrienoic acid. Phosphatidylcholine + H2O <=> 2-Acyl-sn-glycero-3-phosphocholine + (9Z,12Z,15Z)-Octadecatrienoic acid (R07860, EC 3.1.1.32). Catalysed by cGAMP-activated phospholipase: CUV01_17365.
- ADP <=> ATP. ATP + NDP <=> ADP + Nucleoside triphosphate (R00331, EC 2.7.4.6). Catalysed by nucleoside-diphosphate kinase: CUV01_12105.
- L-Glutamate 5-semialdehyde <=> L-Glutamyl 5-phosphate. L-Glutamate 5-semialdehyde + Orthophosphate + NADP+ <=> L-Glutamyl 5-phosphate + NADPH + H+ (R03313, EC 1.2.1.41). Catalysed by glutamate-5-semialdehyde dehydrogenase: CUV01_17180.
- N-Acetyl-L-glutamate 5-semialdehyde <=> N-Acetyl-L-glutamate 5-phosphate. N-Acetyl-L-glutamate 5-semialdehyde + Orthophosphate + NADP+ <=> N-Acetyl-L-glutamate 5-phosphate + NADPH + H+ (R03443, EC 1.2.1.38). Catalysed by N-acetyl-gamma-glutamyl-phosphate reductase: argC (CUV01_07600).
- L-Ornithine <=> Putrescine. L-Ornithine <=> Putrescine + CO2 (R00670, EC 4.1.1.17). Catalysed by ornithine decarboxylase: CUV01_02755.
- L-Ornithine <=> L-Proline. L-Ornithine <=> L-Proline + Ammonia (R00671, EC 4.3.1.12). Catalysed by ornithine cyclodeaminase: CUV01_00650.
- sn-Glycerol 3-phosphate <=> Glycerone phosphate. sn-Glycerol 3-phosphate + NAD+ <=> Glycerone phosphate + NADH + H+ (R00842, EC 1.1.1.94). Catalysed by glycerol-3-phosphate dehydrogenase (NAD(P)+): CUV01_10020.
- sn-Glycerol 3-phosphate <=> Glycerone phosphate. sn-Glycerol 3-phosphate + NADP+ <=> Glycerone phosphate + NADPH + H+ (R00844, EC 1.1.1.94). Catalysed by glycerol-3-phosphate dehydrogenase (NAD(P)+): CUV01_10020.
- sn-Glycerol 3-phosphate <=> Glycerone phosphate. sn-Glycerol 3-phosphate + FAD <=> Glycerone phosphate + FADH2 (R00848, EC 1.1.5.3). Catalysed by glycerol-3-phosphate dehydrogenase: CUV01_07985, CUV01_11625.
- sn-Glycerol 3-phosphate <=> 1-Acyl-sn-glycerol 3-phosphate. Acyl phosphate + sn-Glycerol 3-phosphate <=> 1-Acyl-sn-glycerol 3-phosphate + Orthophosphate (R12241, EC 2.3.1.275). Catalysed by acyl phosphate:glycerol-3-phosphate acyltransferase: CUV01_15470.
- D-Ribulose 5-phosphate <=> D-Xylulose 5-phosphate (R01529, EC 5.1.3.1). Catalysed by ribulose-phosphate 3-epimerase: CUV01_07715.
- 2-Polyprenyl-6-methoxyphenol <=> 2-Polyprenyl-6-methoxy-1,4-benzoquinone. 2-Polyprenyl-6-methoxyphenol + Oxygen <=> 2-Polyprenyl-6-methoxy-1,4-benzoquinone + H2O (R08773, EC 1.14.13.-). Catalysed by 2-octaprenyl-6-methoxyphenol hydroxylase: CUV01_04390, CUV01_14860.
- 2-Polyprenyl-6-methoxy-1,4-benzoquinone <=> 2-Polyprenyl-3-methyl-6-methoxy-1,4-benzoquinone. 2-Polyprenyl-6-methoxy-1,4-benzoquinone + S-Adenosyl-L-methionine <=> 2-Polyprenyl-3-methyl-6-methoxy-1,4-benzoquinone + S-Adenosyl-L-homocysteine (R08774). Catalysed by demethylmenaquinone methyltransferase / 2-methoxy-6-polyprenyl-1,4-benzoquinol methylase: CUV01_08375.
- D-Fructose 6-phosphate <=> D-Fructose 1,6-bisphosphate. ATP + D-Fructose 6-phosphate <=> ADP + D-Fructose 1,6-bisphosphate (R00756, EC 2.7.1.11). Catalysed by 6-phosphofructokinase 2: CUV01_05525.
- D-Fructose 1,6-bisphosphate <=> Glycerone phosphate + D-Glyceraldehyde 3-phosphate (R01068, EC 4.1.2.13). Catalysed by fructose-bisphosphate aldolase, class I: CUV01_17810.
- D-Glyceraldehyde 3-phosphate <=> Glycerone phosphate (R01015, EC 5.3.1.1). Catalysed by triosephosphate isomerase (TIM): CUV01_13705.
- D-Glyceraldehyde 3-phosphate <=> 3-Phospho-D-glyceroyl phosphate. D-Glyceraldehyde 3-phosphate + Orthophosphate + NAD+ <=> 3-Phospho-D-glyceroyl phosphate + NADH + H+ (R01061, EC 1.2.1.12). Catalysed by glyceraldehyde 3-phosphate dehydrogenase (phosphorylating): gap (CUV01_11870).
- D-Glyceraldehyde 3-phosphate + D-Fructose 6-phosphate <=> D-Erythrose 4-phosphate + D-Xylulose 5-phosphate. D-Fructose 6-phosphate + D-Glyceraldehyde 3-phosphate <=> D-Erythrose 4-phosphate + D-Xylulose 5-phosphate (R01067, EC 2.2.1.1). Catalysed by transketolase: CUV01_01445, CUV01_01450, CUV01_06065, CUV01_06070, tkt (CUV01_11940), CUV01_13155, CUV01_13160.
- D-Glyceraldehyde 3-phosphate + Sedoheptulose 7-phosphate <=> D-Xylulose 5-phosphate + D-Ribose 5-phosphate. Sedoheptulose 7-phosphate + D-Glyceraldehyde 3-phosphate <=> D-Ribose 5-phosphate + D-Xylulose 5-phosphate (R01641, EC 2.2.1.1). Catalysed by transketolase: CUV01_01445, CUV01_01450, CUV01_06065, CUV01_06070, tkt, CUV01_13155, CUV01_13160.
- D-Ribose 5-phosphate <=> 5-Phospho-alpha-D-ribose 1-diphosphate. ATP + D-Ribose 5-phosphate <=> AMP + 5-Phospho-alpha-D-ribose 1-diphosphate (R01049, EC 2.7.6.1). Catalysed by ribose-phosphate pyrophosphokinase: CUV01_17260.
- D-Ribose 5-phosphate <=> D-Ribulose 5-phosphate (R01056, EC 5.3.1.6). Catalysed by ribose 5-phosphate isomerase A: CUV01_13755.
- D-Glyceraldehyde 3-phosphate + Sedoheptulose 7-phosphate <=> D-Erythrose 4-phosphate + D-Fructose 6-phosphate. Sedoheptulose 7-phosphate + D-Glyceraldehyde 3-phosphate <=> D-Erythrose 4-phosphate + D-Fructose 6-phosphate (R08575, EC 2.2.1.2). Catalysed by transaldolase: fsa (CUV01_04870).
- D-Fructose 6-phosphate <=> D-Fructose 1,6-bisphosphate. D-Fructose 1,6-bisphosphate + H2O <=> D-Fructose 6-phosphate + Orthophosphate (R00762, EC 3.1.3.11). Catalysed by fructose-1,6-bisphosphatase II / sedoheptulose-1,7-bisphosphatase: glpX (CUV01_14070).
- 2-Oxoadipate <=> Glutaryl-CoA. 2-Oxoadipate + CoA + NAD+ <=> Glutaryl-CoA + CO2 + NADH + H+ (R01933, EC 1.2.1.-). Catalysed by dihydrolipoyl dehydrogenase: lpdA; 2-oxoglutarate dehydrogenase E2 component (dihydrolipoamide succinyltransferase): CUV01_17770.
- Glutaryl-CoA <=> Crotonoyl-CoA. Glutaryl-CoA + Electron-transferring flavoprotein <=> Crotonoyl-CoA + Reduced electron-transferring flavoprotein + CO2 (R02488, EC 1.3.8.6). Catalysed by glutaryl-CoA dehydrogenase: CUV01_11205, CUV01_12995.
- N6-(L-1,3-Dicarboxypropyl)-L-lysine <=> L-Lysine. N6-(L-1,3-Dicarboxypropyl)-L-lysine + NAD+ + H2O <=> L-Lysine + 2-Oxoglutarate + NADH + H+ (R00715, EC 1.5.1.7). Catalysed by saccharopine dehydrogenase (NAD+, L-lysine forming): CUV01_08965.
- Indole <=> L-Tryptophan. L-Serine + Indole <=> L-Tryptophan + H2O (R00674, EC 4.2.1.20). Catalysed by tryptophan synthase alpha chain: CUV01_15375; tryptophan synthase beta chain: trpB.
- Shikimate <=> 3-Dehydroshikimate. Shikimate + PQQ <=> 3-Dehydroshikimate + PQQH2 (R02415, EC 1.1.5.8). Catalysed by quinate dehydrogenase (quinone): CUV01_13145, CUV01_14210.
- L-Arginine <=> Urea + L-Ornithine. L-Arginine + H2O <=> L-Ornithine + Urea (R00551, EC 3.5.3.1). Catalysed by arginase: rocF (CUV01_10950).
- Agmatine <=> Putrescine. Agmatine + H2O <=> Putrescine + Urea (R01157, EC 3.5.3.11). Catalysed by agmatinase: speB (CUV01_01035).
- Propanoyl-CoA <=> (S)-Methylmalonyl-CoA. ATP + Propanoyl-CoA + HCO3- <=> ADP + Orthophosphate + (S)-Methylmalonyl-CoA (R01859, EC 6.4.1.3). Catalysed by propionyl-CoA carboxylase alpha subunit: CUV01_01330; propionyl-CoA carboxylase beta subunit: CUV01_01310.
- Prephenate <=> 3-(4-Hydroxyphenyl)pyruvate. Prephenate + NAD+ <=> 3-(4-Hydroxyphenyl)pyruvate + CO2 + NADH + H+ (R01728, EC 1.3.1.12). Catalysed by cyclohexadieny/prephenate dehydrogenase: CUV01_17330.
- Isocitrate <=> Oxalosuccinate. Isocitrate + NADP+ <=> Oxalosuccinate + NADPH + H+ (R01899, EC 1.1.1.42). Catalysed by isocitrate dehydrogenase: CUV01_11275.
- Oxalosuccinate <=> 2-Oxoglutarate. Oxalosuccinate <=> 2-Oxoglutarate + CO2 (R00268, EC 1.1.1.42). Catalysed by isocitrate dehydrogenase: CUV01_11275.
- (S)-Malate <=> Fumarate. (S)-Malate <=> Fumarate + H2O (R01082, EC 4.2.1.2). Catalysed by fumarate hydratase, class II: fumC (CUV01_17465).
- D-Glucose 1-phosphate <=> alpha-D-Glucose 6-phosphate (R00959, EC 5.4.2.2). Catalysed by phosphoglucomutase: CUV01_08745.
- alpha-D-Glucose 6-phosphate <=> beta-D-Glucose 6-phosphate (R02739, EC 5.3.1.9). Catalysed by glucose-6-phosphate isomerase: CUV01_12205.
- beta-D-Glucose 6-phosphate <=> D-Glucono-1,5-lactone 6-phosphate. beta-D-Glucose 6-phosphate + NADP+ <=> D-Glucono-1,5-lactone 6-phosphate + NADPH + H+ (R02736, EC 1.1.1.363, 1.1.1.49). Catalysed by glucose-6-phosphate 1-dehydrogenase: zwf (CUV01_12195).
- D-Glucono-1,5-lactone 6-phosphate <=> 6-Phospho-D-gluconate. D-Glucono-1,5-lactone 6-phosphate + H2O <=> 6-Phospho-D-gluconate (R02035, EC 3.1.1.31). Catalysed by 6-phosphogluconolactonase: pgl (CUV01_12200).
- 6-Phospho-D-gluconate <=> D-Ribulose 5-phosphate. 6-Phospho-D-gluconate + NADP+ <=> D-Ribulose 5-phosphate + CO2 + NADPH + H+ (R01528, EC 1.1.1.44). Catalysed by 6-phosphogluconate dehydrogenase: CUV01_08635.
- 6-Phospho-D-gluconate <=> D-Ribulose 5-phosphate. 6-Phospho-D-gluconate + NAD+ <=> D-Ribulose 5-phosphate + CO2 + NADH + H+ (R10221, EC 1.1.1.343). Catalysed by 6-phosphogluconate dehydrogenase: CUV01_08635.
- beta-D-Glucose 6-phosphate <=> D-Glucono-1,5-lactone 6-phosphate. beta-D-Glucose 6-phosphate + NAD+ <=> D-Glucono-1,5-lactone 6-phosphate + NADH + H+ (R10907, EC 1.1.1.363). Catalysed by glucose-6-phosphate 1-dehydrogenase: zwf.
- alpha-D-Glucose 6-phosphate <=> beta-D-Fructose 6-phosphate (R02740, EC 5.3.1.9). Catalysed by glucose-6-phosphate isomerase: CUV01_12205.
- alpha-D-Glucose 6-phosphate <=> D-Fructose 6-phosphate (R13199, EC 5.3.1.9). Catalysed by glucose-6-phosphate isomerase: CUV01_12205.
- D-Glucose 1-phosphate <=> D-Glucose 6-phosphate (R08639, EC 5.4.2.2). Catalysed by phosphoglucomutase: CUV01_08745.
- D-Glucose 6-phosphate <=> D-Glucose. ATP + D-Glucose <=> ADP + D-Glucose 6-phosphate (R00299, EC 2.7.1.2). Catalysed by glucokinase: CUV01_06470, CUV01_07170.
- D-Glucono-1,5-lactone <=> D-Gluconic acid. D-Glucono-1,5-lactone + H2O <=> D-Gluconic acid (R01519, EC 3.1.1.17). Catalysed by gluconolactonase: CUV01_09025.
- D-Glucose 6-phosphate <=> D-Fructose 6-phosphate (R00771, EC 5.3.1.9). Catalysed by glucose-6-phosphate isomerase: CUV01_12205.
- 1D-myo-Inositol 3-phosphate <=> myo-Inositol. 1D-myo-Inositol 3-phosphate + H2O <=> myo-Inositol + Orthophosphate (R01187, EC 3.1.3.25). Catalysed by myo-inositol-1(or 4)-monophosphatase: CUV01_02730, CUV01_06255, CUV01_07145.
- myo-Inositol <=> 2,4,6/3,5-Pentahydroxycyclohexanone. myo-Inositol + NAD+ <=> 2,4,6/3,5-Pentahydroxycyclohexanone + NADH + H+ (R01183, EC 1.1.1.18). Catalysed by myo-inositol 2-dehydrogenase / D-chiro-inositol 1-dehydrogenase: CUV01_06180, CUV01_12975.
- L-Homoserine <=> O-Succinyl-L-homoserine. Succinyl-CoA + L-Homoserine <=> CoA + O-Succinyl-L-homoserine (R01777, EC 2.3.1.46). Catalysed by homoserine O-acetyltransferase/O-succinyltransferase: CUV01_18390; homoserine O-succinyltransferase/O-acetyltransferase: CUV01_17420.
- Succinate <=> Succinyl-CoA. ATP + Succinate + CoA <=> ADP + Orthophosphate + Succinyl-CoA (R00405, EC 6.2.1.5). Catalysed by succinyl-CoA synthetase alpha subunit: CUV01_17745; succinyl-CoA synthetase beta subunit: CUV01_17740.
- Succinate <=> Fumarate. Quinone + Succinate <=> Hydroquinone + Fumarate (R02164, EC 1.3.5.1). Catalysed by succinate dehydrogenase flavoprotein subunit: CUV01_17680; succinate dehydrogenase iron-sulfur subunit: CUV01_17660; succinate dehydrogenase cytochrome b subunit: sdhC (CUV01_17690); succinate dehydrogenase membrane anchor subunit: sdhD (CUV01_17685).
- L-Threonine <=> Glycine. L-Threonine <=> Glycine + Acetaldehyde (R00751, EC 4.1.2.48). Catalysed by threonine aldolase: CUV01_15105.
- L-Threonine <=> 2-Oxobutanoate. L-Threonine <=> 2-Oxobutanoate + Ammonia (R00996, EC 4.3.1.19). Catalysed by threonine dehydratase: CUV01_01775, CUV01_02770, CUV01_03770, CUV01_11720.
- Penicillin <=> 6-Aminopenicillanate. Penicillin + H2O <=> Carboxylate + 6-Aminopenicillanate (R02170, EC 3.5.1.11). Catalysed by penicillin G amidase: CUV01_13835.
- Fe-coproporphyrin III <=> Coproporphyrin III. Fe-coproporphyrin III + 2 H+ <=> Coproporphyrin III + Fe2+ (R11329, EC 4.99.1.9). Catalysed by protoporphyrin/coproporphyrin ferrochelatase: CUV01_09875.
- Aminofructose 6-phosphate <=> Iminoerythrose 4-phosphate. Aminofructose 6-phosphate + D-Ribose 5-phosphate <=> Iminoerythrose 4-phosphate + Sedoheptulose 7-phosphate (R06590, EC 2.2.1.1). Catalysed by transketolase: CUV01_01445, CUV01_01450, CUV01_06065, CUV01_06070, tkt, CUV01_13155, CUV01_13160.
- AMP <=> ADP. ATP + AMP <=> 2 ADP (R00127, EC 2.7.4.3). Catalysed by adenylate kinase: CUV01_03635.
- IMP <=> 1-(5'-Phosphoribosyl)-5-formamido-4-imidazolecarboxamide. IMP + H2O <=> 1-(5'-Phosphoribosyl)-5-formamido-4-imidazolecarboxamide (R01127, EC 3.5.4.10). Catalysed by phosphoribosylaminoimidazolecarboxamide formyltransferase / IMP cyclohydrolase: purH (CUV01_08775).
- IMP <=> Xanthosine 5'-phosphate. IMP + NAD+ + H2O <=> Xanthosine 5'-phosphate + NADH + H+ (R01130, EC 1.1.1.205). Catalysed by IMP dehydrogenase: CUV01_17405.
- Xanthosine 5'-phosphate <=> Xanthine. Xanthosine 5'-phosphate + Diphosphate <=> Xanthine + 5-Phospho-alpha-D-ribose 1-diphosphate (R02142, EC 2.4.2.22). Catalysed by xanthine phosphoribosyltransferase: CUV01_13610.
- Xanthosine 5'-phosphate <=> Xanthosine. Xanthosine 5'-phosphate + H2O <=> Xanthosine + Orthophosphate (R02719, EC 3.1.3.5). Catalysed by 5'/3'-nucleotidase: CUV01_03380; 5'-nucleotidase / UDP-sugar diphosphatase: CUV01_12900.
- Xanthosine <=> Xanthine. Xanthosine + Orthophosphate <=> Xanthine + alpha-D-Ribose 1-phosphate (R02297, EC 2.4.2.1). Catalysed by purine-nucleoside phosphorylase: CUV01_02705.
- Sulfate <=> Adenylyl sulfate. ATP + Sulfate <=> Diphosphate + Adenylyl sulfate (R00529, EC 2.7.7.4). Catalysed by sulfate adenylyltransferase: CUV01_18360.
- Ethanol <=> Acetaldehyde. Ethanol + NAD+ <=> Acetaldehyde + NADH + H+ (R00754, EC 1.1.1.1). Catalysed by S-(hydroxymethyl)glutathione dehydrogenase / alcohol dehydrogenase: CUV01_07515.
- 5-Phosphoribosylamine <=> 5-Phospho-alpha-D-ribose 1-diphosphate. 5-Phosphoribosylamine + Diphosphate + L-Glutamate <=> L-Glutamine + 5-Phospho-alpha-D-ribose 1-diphosphate + H2O (R01072, EC 2.4.2.14). Catalysed by amidophosphoribosyltransferase: CUV01_00925.
- L-Leucine <=> 4-Methyl-2-oxopentanoate. L-Leucine + H2O + NAD+ <=> 4-Methyl-2-oxopentanoate + Ammonia + NADH + H+ (R01088, EC 1.4.1.9). Catalysed by leucine dehydrogenase: CUV01_14840.
- L-Leucine <=> 4-Methyl-2-oxopentanoate. L-Leucine + 2-Oxoglutarate <=> 4-Methyl-2-oxopentanoate + L-Glutamate (R01090, EC 2.6.1.42). Catalysed by branched-chain amino acid aminotransferase: CUV01_03240, CUV01_04770.
- Butanoyl-CoA <=> Crotonoyl-CoA. Butanoyl-CoA + FAD <=> FADH2 + Crotonoyl-CoA (R01175, EC 1.3.8.7). Catalysed by acyl-CoA dehydrogenase: CUV01_09925.
- beta-D-Glucose <=> beta-D-Glucose 6-phosphate. ATP + beta-D-Glucose <=> ADP + beta-D-Glucose 6-phosphate (R01600, EC 2.7.1.2). Catalysed by glucokinase: CUV01_06470, CUV01_07170.
- Apo-[acyl-carrier protein] <=> Acyl-carrier protein. CoA + Apo-[acyl-carrier protein] <=> Adenosine 3',5'-bisphosphate + Acyl-carrier protein (R01625, EC 2.7.8.7). Catalysed by holo-[acyl-carrier protein] synthase: CUV01_04555.
- alpha-D-Glucose <=> alpha-D-Glucose 6-phosphate. ATP + alpha-D-Glucose <=> ADP + alpha-D-Glucose 6-phosphate (R01786, EC 2.7.1.2). Catalysed by glucokinase: CUV01_06470, CUV01_07170.
- (S)-3-Hydroxybutanoyl-CoA <=> Acetoacetyl-CoA. (S)-3-Hydroxybutanoyl-CoA + NAD+ <=> Acetoacetyl-CoA + NADH + H+ (R01975, EC 1.1.1.35). Catalysed by 3-hydroxyacyl-CoA dehydrogenase / enoyl-CoA hydratase / 3-hydroxybutyryl-CoA epimerase: CUV01_12270.
- N-Acetylornithine <=> N-Acetyl-L-glutamate 5-semialdehyde. N-Acetylornithine + 2-Oxoglutarate <=> N-Acetyl-L-glutamate 5-semialdehyde + L-Glutamate (R02283, EC 2.6.1.11). Catalysed by acetylornithine/N-succinyldiaminopimelate aminotransferase: CUV01_02890.
- Prunasin <=> Mandelonitrile. Prunasin + H2O <=> Mandelonitrile + D-Glucose (R02558, EC 3.2.1.21). Catalysed by beta-glucosidase: CUV01_17655.
- Prunasin <=> Amygdalin. Prunasin + D-Glucose <=> Amygdalin + H2O (R02985, EC 3.2.1.21). Catalysed by beta-glucosidase: CUV01_17655.
- (S)-3-Hydroxybutanoyl-CoA <=> Crotonoyl-CoA. (S)-3-Hydroxybutanoyl-CoA <=> Crotonoyl-CoA + H2O (R03026, EC 4.2.1.150, 4.2.1.17). Catalysed by short-chain-enoyl-CoA hydratase: CUV01_07775, CUV01_08385; 3-hydroxyacyl-CoA dehydrogenase / enoyl-CoA hydratase / 3-hydroxybutyryl-CoA epimerase: CUV01_12270.
- (S)-2-Methylbutanoyl-CoA <=> 2-Methylbut-2-enoyl-CoA. (S)-2-Methylbutanoyl-CoA + Acceptor <=> 2-Methylbut-2-enoyl-CoA + Reduced acceptor (R03172, EC 1.3.8.7). Catalysed by acyl-CoA dehydrogenase: CUV01_09925.
- (S,S)-Butane-2,3-diol <=> (S)-Acetoin. (S,S)-Butane-2,3-diol + NAD+ <=> (S)-Acetoin + NADH + H+ (R03707, EC 1.1.1.76). Catalysed by meso-butanediol dehydrogenase / (S,S)-butanediol dehydrogenase / diacetyl reductase: CUV01_11480.
- 5-Phosphoribosylamine <=> 5'-Phosphoribosylglycinamide. ATP + 5-Phosphoribosylamine + Glycine <=> ADP + Orthophosphate + 5'-Phosphoribosylglycinamide (R04144, EC 6.3.4.13). Catalysed by phosphoribosylamine---glycine ligase: CUV01_17245.
- 5'-Phosphoribosylglycinamide <=> 5'-Phosphoribosyl-N-formylglycinamide. 10-Formyltetrahydrofolate + 5'-Phosphoribosylglycinamide <=> Tetrahydrofolate + 5'-Phosphoribosyl-N-formylglycinamide (R04325, EC 2.1.2.2). Catalysed by phosphoribosylglycinamide formyltransferase 1: CUV01_18375.
- 5'-Phosphoribosyl-N-formylglycinamide <=> 2-(Formamido)-N1-(5'-phosphoribosyl)acetamidine. ATP + 5'-Phosphoribosyl-N-formylglycinamide + L-Glutamine + H2O <=> ADP + Orthophosphate + 2-(Formamido)-N1-(5'-phosphoribosyl)acetamidine + L-Glutamate (R04463, EC 6.3.5.3). Catalysed by phosphoribosylformylglycinamidine synthase subunit PurS: CUV01_12325; phosphoribosylformylglycinamidine synthase subunit PurQ / glutaminase: CUV01_11285; phosphoribosylformylglycinamidine synthase subunit PurL: CUV01_15125.
- 2-(Formamido)-N1-(5'-phosphoribosyl)acetamidine <=> Aminoimidazole ribotide. ATP + 2-(Formamido)-N1-(5'-phosphoribosyl)acetamidine <=> ADP + Orthophosphate + Aminoimidazole ribotide (R04208, EC 6.3.3.1). Catalysed by phosphoribosylformylglycinamidine cyclo-ligase: CUV01_00085, CUV01_18380.
- Aminoimidazole ribotide <=> 5-Carboxyamino-1-(5-phospho-D-ribosyl)imidazole. ATP + Aminoimidazole ribotide + HCO3- <=> ADP + Orthophosphate + 5-Carboxyamino-1-(5-phospho-D-ribosyl)imidazole (R07404, EC 6.3.4.18). Catalysed by 5-(carboxyamino)imidazole ribonucleotide synthase: CUV01_18330.
- 5-Carboxyamino-1-(5-phospho-D-ribosyl)imidazole <=> 1-(5-Phospho-D-ribosyl)-5-amino-4-imidazolecarboxylate (R07405, EC 5.4.99.18). Catalysed by 5-(carboxyamino)imidazole ribonucleotide mutase: purE (CUV01_18335).
- 1-(5-Phospho-D-ribosyl)-5-amino-4-imidazolecarboxylate <=> 1-(5'-Phosphoribosyl)-5-amino-4-(N-succinocarboxamide)-imidazole. ATP + 1-(5-Phospho-D-ribosyl)-5-amino-4-imidazolecarboxylate + L-Aspartate <=> ADP + Orthophosphate + 1-(5'-Phosphoribosyl)-5-amino-4-(N-succinocarboxamide)-imidazole (R04591, EC 6.3.2.6). Catalysed by phosphoribosylaminoimidazole-succinocarboxamide synthase: CUV01_12320.
- 1-(5'-Phosphoribosyl)-5-amino-4-(N-succinocarboxamide)-imidazole <=> 1-(5'-Phosphoribosyl)-5-amino-4-imidazolecarboxamide. 1-(5'-Phosphoribosyl)-5-amino-4-(N-succinocarboxamide)-imidazole <=> Fumarate + 1-(5'-Phosphoribosyl)-5-amino-4-imidazolecarboxamide (R04559, EC 4.3.2.2). Catalysed by adenylosuccinate lyase: CUV01_11880.
- 1-(5'-Phosphoribosyl)-5-amino-4-imidazolecarboxamide <=> 1-(5'-Phosphoribosyl)-5-formamido-4-imidazolecarboxamide. 10-Formyltetrahydrofolate + 1-(5'-Phosphoribosyl)-5-amino-4-imidazolecarboxamide <=> Tetrahydrofolate + 1-(5'-Phosphoribosyl)-5-formamido-4-imidazolecarboxamide (R04560, EC 2.1.2.3). Catalysed by phosphoribosylaminoimidazolecarboxamide formyltransferase / IMP cyclohydrolase: purH.
- (2S,3S)-3-Hydroxy-2-methylbutanoyl-CoA <=> 2-Methylacetoacetyl-CoA. (2S,3S)-3-Hydroxy-2-methylbutanoyl-CoA + NAD+ <=> 2-Methylacetoacetyl-CoA + NADH + H+ (R04203, EC 1.1.1.35). Catalysed by 3-hydroxyacyl-CoA dehydrogenase / enoyl-CoA hydratase / 3-hydroxybutyryl-CoA epimerase: CUV01_12270.
- (2S,3S)-3-Hydroxy-2-methylbutanoyl-CoA <=> 2-Methylbut-2-enoyl-CoA. (2S,3S)-3-Hydroxy-2-methylbutanoyl-CoA <=> 2-Methylbut-2-enoyl-CoA + H2O (R04204, EC 4.2.1.17). Catalysed by 3-hydroxyacyl-CoA dehydrogenase / enoyl-CoA hydratase / 3-hydroxybutyryl-CoA epimerase: CUV01_12270.
- 2-Octaprenyl-6-methoxy-1,4-benzoquinone <=> 2-Octaprenyl-3-methyl-6-methoxy-1,4-benzoquinone. 2-Octaprenyl-6-methoxy-1,4-benzoquinone + S-Adenosyl-L-methionine <=> 2-Octaprenyl-3-methyl-6-methoxy-1,4-benzoquinone + S-Adenosyl-L-homocysteine (R04990). Catalysed by demethylmenaquinone methyltransferase / 2-methoxy-6-polyprenyl-1,4-benzoquinol methylase: CUV01_08375.
- Ethanol <=> Acetaldehyde. Ethanol + 2 Ferricytochrome c <=> 2 Ferrocytochrome c + Acetaldehyde + 2 H+ (R05198, EC 1.1.2.8). Catalysed by alcohol dehydrogenase (cytochrome c): CUV01_08840.
- 2-Octaprenyl-3-methyl-5-hydroxy-6-methoxy-1,4-benzoquinone <=> Ubiquinone-8. 2-Octaprenyl-3-methyl-5-hydroxy-6-methoxy-1,4-benzoquinone + S-Adenosyl-L-methionine <=> Ubiquinone-8 + S-Adenosyl-L-homocysteine (R05614, EC 2.1.1.64). Catalysed by 2-polyprenyl-6-hydroxyphenyl methylase / 3-demethylubiquinone-9 3-methyltransferase: CUV01_09845.
- meso-2,3-Butanediol <=> (R)-Acetoin. meso-2,3-Butanediol + NAD+ <=> (R)-Acetoin + NADH + H+ (R10505, EC 1.1.1.-). Catalysed by meso-butanediol dehydrogenase / (S,S)-butanediol dehydrogenase / diacetyl reductase: CUV01_11480.
- UDP-glucose <=> D-Glucose 1-phosphate. UTP + D-Glucose 1-phosphate <=> Diphosphate + UDP-glucose (R00289, EC 2.7.7.9). Catalysed by UTP--glucose-1-phosphate uridylyltransferase: CUV01_04320, CUV01_06355.
- D-Fructose <=> D-Fructose 6-phosphate. ATP + D-Fructose <=> ADP + D-Fructose 6-phosphate (R00760, EC 2.7.1.4). Catalysed by fructokinase: CUV01_13900.
- Sucrose <=> D-Fructose. Sucrose + H2O <=> D-Fructose + D-Glucose (R00801, EC 3.2.1.20). Catalysed by alpha-glucosidase: CUV01_07620, CUV01_08720.
- Links UDP-glucose and UDP-6-sulfoquinovose. UDP-glucose + Sulfite <=> UDP-6-sulfoquinovose + H2O (R05775, EC 3.13.1.1). Catalysed by UDP-sulfoquinovose synthase: CUV01_15660.
- Prephytoene diphosphate <=> all-trans-Phytoene + Diphosphate (R07270, EC 2.5.1.32). Catalysed by 15-cis-phytoene synthase: CUV01_17065.
- Enzyme N6-(dihydrolipoyl)lysine + NAD+ <=> Enzyme N6-(lipoyl)lysine + NADH + H+ (R07618, EC 1.8.1.4). Catalysed by dihydrolipoyl dehydrogenase: lpdA.

[Other genes on the map]
- CUV01_17835: pyruvate, phosphate dikinase [K01006; EC 2.7.9.1]
- CUV01_01160: phosphate acyltransferase PlsX [K03621; EC 2.3.1.274]

[Modules complete in this genome]
- Valine/isoleucine biosynthesis, pyruvate => valine / 2-oxobutanoate => isoleucine (M00019)
- Cysteine biosynthesis, serine => cysteine (M00021)
- Shikimate pathway, phosphoenolpyruvate + erythrose-4P => chorismate (M00022)
- Tryptophan biosynthesis, chorismate => tryptophan (M00023)
- Leucine biosynthesis, 2-oxoisovalerate => 2-oxoisocaproate (M00432)
- dTDP-L-Rha biosynthesis, Glc-1P => dTDP-L-Rha (M00793)
